L-threonine biosynthesis in an organism or community that the file does not name
Subsystem of L_lactis_3A (DriesClose/Validation-PaRMMoSaHN), a genome-scale metabolic model of an organism or community that the file does not name. It holds 3 reactions and 2 genes.

- ATP + L-Homoserine -> H+ + ADP + O-Phospho-L-homoserine in the cytosol. ATP:L-homoserine O-phosphotransferase (EC 2.7.1.39), encoded by EABAIN_06185. KEGG R01771; MetaNetX MNXR100737.
- H2O + O-Phospho-L-homoserine <-> Phosphate + L-Threonine in the cytosol. O-phospho-L-homoserine phosphate-lyase (adding water;L-threonine-forming) (EC 4.2.3.1), encoded by EABAIN_11610. KEGG R01466; MetaNetX MNXR104846.
- H2O + 4-(Phosphonooxy)-threonine <-> Phosphate + 4-Hydroxy-L-threonine in the cytosol. O-Phospho-4-hydroxy-L-threonine phospho-lyase (adding water) (EC 4.2.3.1), encoded by EABAIN_11610. KEGG R05086; MetaNetX MNXR95024.